AGORA2 Enterococcus faecalis TX0470: Methionine and cysteine metabolism
Organism: Enterococcus faecalis TX0470
19 reactions and 29 genes.

1. Methyltransferase (5MTHCYST), EC 2.1.1.-
   5 Methyltetrahydropteroyltri L glutamate + S-Adenosyl-L-homocysteine + proton <=> S-Adenosyl-L-methionine + Tetrahydropteroyltri L glutamate  (cytosol)
   Genes: WP_002407432.1

2. S-adenosyl-L-methionine:S-adenosyl-L-methionine 3-amino-3-carboxypropyltransferase (AMTH3A3CPT)
   3 S-Adenosyl-L-methionine <=> 3 5-Methylthioadenosine + 4 proton + Nicotianamine  (cytosol)
   Genes: HMPREF9510_RS11000

3. Adenosylhomocysteinase (AHC), EC 3.3.1.1
   S-Adenosyl-L-homocysteine + Water <=> Adenosine + L-homocysteine  (cytosol)
   Genes: HMPREF9510_RS17430 or WP_002404002.1

4. Cystathionine Beta-Synthase (CYSTS), EC 4.2.1.22
   L-homocysteine + L-serine => L-cystathionine + Water  (cytosol)
   Genes: 749507.3.1291_8.peg or 749507.3.1487_5.peg

5. Cystathionine G-Lyase (CYSTGL), EC 4.4.1.1
   L-cystathionine + Water => 2-Oxobutanoate + L-cysteine + Ammonium  (cytosol)
   Genes: HMPREF9510_RS09965

6. O-succinylhomoserine lyase (elimination), reversible (SHSL4r), EC 4.2.99.9
   Water + O-Succinyl-L-homoserine <=> 2-Oxobutanoate + proton + Ammonium + Succinate  (cytosol)
   Genes: WP_002358342.1 or WP_002407144.1

7. O-succinylhomoserine lyase reversible (SHSL1r), EC 4.2.99.9
   L-cysteine + O-Succinyl-L-homoserine <=> L-cystathionine + proton + Succinate  (cytosol)
   Genes: WP_002358342.1 or WP_002407144.1

8. cystathionine b-lyase (CYSTL), EC 4.4.1.8
   L-cystathionine + Water => L-homocysteine + Ammonium + Pyruvate  (cytosol)
   Genes: 749507.3.518_18.peg

9. 3-sulfolactate bisulfite-lyase (SLBSL)
   3-Sulfolactate <=> proton + Pyruvate + Sulfite  (cytosol)
   Genes: WP_002358003.1 or HMPREF9510_RS05405

10. cysteine synthase (Thiosulfate) (CYSS3r), EC 2.5.1.47
   O-Acetyl-L-serine + Reduced thioredoxin + thiosulfate(2-) <=> Acetate + L-cysteine + proton + Sulfite + Oxidized thioredoxin  (cytosol)
   Genes: HMPREF9510_RS11000

11. Cysteine Desulfhydrase (CYSDS), EC 4.4.1.1
   L-cysteine + Water => Hydrogen sulfide + Ammonium + Pyruvate  (cytosol)
   Genes: HMPREF9510_RS09965 or (HMPREF9510_RS09030 or HMPREF9510_RS06060)

12. cysteine synthase (CYSS), EC 2.5.1.47
   O-Acetyl-L-serine + Hydrogen sulfide => Acetate + L-cysteine + proton  (cytosol)
   Genes: 749507.3.1291_8.peg or 749507.3.1487_5.peg

13. L-methionine-S-oxide reductase, reversible (METSOXR1r), EC 1.8.4.13, 1.8.4.14
   L-Methionine Sulfoxide + Reduced thioredoxin <=> Water + L-methionine + Oxidized thioredoxin  (cytosol)
   Genes: HMPREF9510_RS05010

14. Methionine Adenosyltransferase (METAT), EC 2.5.1.6
   ATP + Water + L-methionine => S-Adenosyl-L-methionine + hydrogenphosphate + Diphosphate  (cytosol)
   Genes: HMPREF9510_RS15220

15. S-adenosylhomocysteine nucleosidase reversible (AHCYSNS_r), EC 3.2.2.9
   S-Adenosyl-L-homocysteine + Water <=> Adenine + S-Ribosyl-L-homocysteine  (cytosol)
   Genes: HMPREF9510_RS07525 and HMPREF9510_RS07525

16. S-ribosylhomocysteine cleavage enzyme (RHCCE), EC 4.4.1.21
   S-Ribosyl-L-homocysteine => 4,5-dihydroxy-2,3-pentanedione + L-homocysteine  (cytosol)
   Genes: HMPREF9510_RS05590 or WP_002357960.1

17. 3-Mercaptolactate:NAD+ Oxidoreductase (MCLOR), EC 1.1.1.27
   3-Mercaptolactate + Nicotinamide adenine dinucleotide <=> proton + 3-mercaptopyruvate + Nicotinamide adenine dinucleotide - reduced  (cytosol)
   Genes: WP_002356251.1 or HMPREF9510_RS12455 or HMPREF9510_RS08340 or WP_002407311.1

18. Serine acetyltransferase (EC 2.3.1.30) (SERATi)
   Acetyl-CoA + L-serine => O-Acetyl-L-serine + Coenzyme A  (cytosol)
   Genes: 749507.3.1928_1.peg or 749507.3.385_3.peg

19. L-Serine Ammonia-Lyase Ec:4.3.1.17 (r0060)
   L-serine => Ammonium + Pyruvate  (cytosol)
   Genes: (HMPREF9510_RS07630 or HMPREF9510_RS13010) and (HMPREF9510_RS07635 or HMPREF9510_RS13005)

Genes: WP_002407432.1, HMPREF9510_RS17430, WP_002404002.1, HMPREF9510_RS07525, HMPREF9510_RS11000, HMPREF9510_RS09965, HMPREF9510_RS09030, HMPREF9510_RS06060, 749507.3.1291_8.peg, 749507.3.1487_5.peg, 749507.3.518_18.peg, WP_002356251.1, HMPREF9510_RS12455, HMPREF9510_RS08340, WP_002407311.1, HMPREF9510_RS15220, HMPREF9510_RS05010, HMPREF9510_RS05590, WP_002357960.1, 749507.3.1928_1.peg, 749507.3.385_3.peg, WP_002358342.1, WP_002407144.1, WP_002358003.1, HMPREF9510_RS05405, HMPREF9510_RS07630, HMPREF9510_RS13010, HMPREF9510_RS07635, HMPREF9510_RS13005